Terpenoid backbone biosynthesis in Staphylococcus epidermidis NIH04003
Subsystem of AGORA2 Staphylococcus epidermidis NIH04003, a genome-scale metabolic model of Staphylococcus epidermidis NIH04003, version 2.01. It holds 10 reactions and 9 genes.

1. geranylgeranyltranstransferase (GGTT), EC 2.5.1.81
   2-trans,6-trans,10-trans-geranylgeranyl diphosphate(3-) + Isopentenyl diphosphate => all-trans-Pentaprenyl diphosphate + Diphosphate  (cytosol)
   Genes: HMPREF1387_RS07400 or HMPREF1387_RS07390

2. trans-pentaprenyltranstransferase (PPTT), EC 2.5.1.90
   Isopentenyl diphosphate + all-trans-Pentaprenyl diphosphate => all-trans-Hexaprenyl diphosphate + Diphosphate  (cytosol)
   Genes: HMPREF1387_RS07400 or HMPREF1387_RS07390

3. trans-hexaprenyltranstransferase (HEXTT), EC 2.5.1.30
   all-trans-Hexaprenyl diphosphate + Isopentenyl diphosphate => all-trans-Heptaprenyl diphosphate + Diphosphate  (cytosol)
   Genes: HMPREF1387_RS07390 and HMPREF1387_RS07400

4. all-trans-Heptaprenyltransferase (HETT), EC 2.5.1.90
   all-trans-Heptaprenyl diphosphate + Isopentenyl diphosphate => all-trans-Octaprenyl diphosphate + Diphosphate  (cytosol)

5. dimethylallyl-diphosphate:leachianone-G 2-dimethylallyltransferase (LCNGDMAT)
   Dimethylallyl diphosphate + Leachianone G <=> Diphosphate + Sophoraflavanone G  (cytosol)
   Genes: HMPREF1387_RS08195

6. 2-C-methyl-D-erythritol 4-phosphate cytidylyltransferase (MEPCT), EC 2.7.7.60
   2-C-methyl-D-erythritol 4-phosphate + CTP + H+ => 4-(cytidine 5-diphospho)-2-C-methyl-D-erythritol + Diphosphate  (cytosol)
   Genes: HMPREF1387_RS11320 or EQW00_RS11040

7. 4-(cytidine 5-diphospho)-2-C-methyl-D-erythritol kinase (CDPMEK), EC 2.7.1.148
   4-(cytidine 5-diphospho)-2-C-methyl-D-erythritol + ATP => 2-phospho-4-(cytidine 5-diphospho)-2-C-methyl-D-erythritol + ADP + H+  (cytosol)
   Genes: HMPREF1387_RS00290

8. dimethylallyl-diphosphate:naringenin 8-dimethylallyltransferase (NGNDMAT)
   Dimethylallyl diphosphate + Naringenin <=> Flavaprenin + Diphosphate  (cytosol)
   Genes: HMPREF1387_RS09360

9. S-prenyl-L-cysteine:oxygen oxidoreductase (PCYSOR)
   H2O + O2 + Prenyl-L-cysteine => L-cysteine + Hydrogen peroxide + Prenal  (cytosol)
   Genes: WP_002456531.1 or msrA

10. prenyl transferase (PREN), EC 2.5.1.30
   Farnesyl diphosphate + 4 Isopentenyl diphosphate => all-trans-Heptaprenyl diphosphate + 4 Diphosphate  (cytosol)